AGORA 1.03 Bifidobacterium dentium ATCC 27678, a genome-scale metabolic model of Bifidobacterium dentium ATCC 27678: subsystems with one or two reactions

Butanoate metabolism
1. 4-Hydroxybutanoate:NAD+ oxidoreductase (4HBNOX)
   4-Hydroxybutanoate + NAD+ <-> H+ + NADH + Succinic semialdehyde  (cytosol)
   Genes: 6666666.58910.peg.823

Aminobenzoate degradation
1. 4-Nitrophenyl phosphate phosphohydrolase (4NTPPH2)
   4-nitrophenyl phosphate(2-) + H2O -> H+ + phosphate + 4-Hydroxynitrobenzene, p-Nitrophenol  (cytosol)
   Genes: 6666666.58910.peg.784

Methane metabolism
1. D-arabino-3-Hexulose 6-phosphate formaldehyde-lyase (AB6P3HXLL)
   formaldehyde + D-ribulose 5-phosphate(2-) <-> D-arabino-6-Phospho-hex-3-ulose  (cytosol)
   Genes: 6666666.58910.peg.715
2. 6-phospho-3-hexuloisomerase (6P3HXI)
   D-arabino-6-Phospho-hex-3-ulose <-> D-Fructose 6-phosphate  (cytosol)
   Genes: 6666666.58910.peg.714

beta-Alanine metabolism
1. Aminobutyraldehyde Dehydrogenase (ABUTD), EC 1.2.1.-, 1.2.1.19, 1.2.1.3
   4-Aminobutanal + H2O + NAD+ -> 4-Aminobutanoate + 2 H+ + NADH  (cytosol)
   Genes: 6666666.58910.peg.830
2. 4-Aminobutyraldehyde:nad[c]+ oxidoreductase (ABUTR)
   4-Aminobutanal + H2O + NADP+ <-> 4-Aminobutanoate + 2 H+ + NADPH  (cytosol)
   Genes: 6666666.58910.peg.830

Fatty acid oxidation
1. Acetyl Coenzyme A Acp Transacylase (ACOATA), EC 2.3.1.-, 2.3.1.179, 2.3.1.180
   acyl carrier protein + Acetyl-CoA <-> Acetyl-ACP + CoA  (cytosol)
2. Malonyl Coenzyme A-Acp Transacylase (MCOATA), EC 2.3.1.-, 2.3.1.0, 2.3.1.39
   acyl carrier protein + Malonyl-CoA <-> CoA + Malonyl-[acyl-carrier protein]  (cytosol)

Glutathione metabolism
1. Alanyl Aminopeptidase (Cys-Gly) (AMPTASECG), EC 3.4.11.1, 3.4.11.2, 3.4.11.23
   L-cysteinylglycine + H2O -> L-cysteine + Glycine  (cytosol)
   Genes: 6666666.58910.peg.1230 or 6666666.58910.peg.106

Biotin metabolism
1. biotin-[acetyl-CoA-carboxylase] ligase, irreversible (BACCLi)
   Biotinyl-5-AMP + Diphosphate -> ATP + Biotin + H+  (cytosol)
   Genes: 6666666.58910.peg.378
2. biotin-carboxyl-carrier-protein:carbon-dioxide ligase (ADP-forming) (BTNCLi)
   Holocarboxylase (biotin covalent bound to Lys residue of apoC) + ATP + Bicarbonate -> ADP + Carboxybiotin-carboxyl-carrier protein + H+ + phosphate  (cytosol)
   Genes: (6666666.58910.peg.627 or 6666666.58910.peg.376) and (6666666.58910.peg.627 or 6666666.58910.peg.376) and 6666666.58910.peg.378

Benzoate degradation
1. 4-carboxymuconolactone decarboxylase (CMLDC), EC 4.1.1.44
   2-Carboxy-2,5-dihydro-5-oxofuran-2-acetate + H+ -> 5-Oxo-4,5-dihydrofuran-2-acetate + CO2  (cytosol)
   Genes: 6666666.58910.peg.1900 or 6666666.58910.peg.1850

Cholesterol metabolism
1. Dimethylallyltranstransferase (DMATT), EC 2.5.1.1
   Dimethylallyl diphosphate + Isopentenyl diphosphate -> Geranyl diphosphate + Diphosphate  (cytosol)
   Genes: 6666666.58910.peg.1553
2. Geranyltranstransferase (GRTT), EC 2.5.1.10
   Geranyl diphosphate + Isopentenyl diphosphate -> Farnesyl diphosphate + Diphosphate  (cytosol)
   Genes: 6666666.58910.peg.1553

Pyrimidine catabolism
1. DUTP Diphosphatase (DUTPDP), EC 3.6.1.-, 3.6.1.23, 3.6.1.9
   dUTP + H2O -> dUMP + H+ + Diphosphate  (cytosol)
   Genes: 6666666.58910.peg.1567

Nucleotide sugar metabolism
1. Glucose-1-Phosphate Thymidylyltransferase (G1PTT), EC 2.7.7.24
   dTTP + D-Glucose 1-phosphate + H+ -> dTDP-glucose(2-) + Diphosphate  (cytosol)
   Genes: 6666666.58910.peg.1126
2. DTDPglucose 4, 6-Dehydratase (TDPGDH), EC 4.2.1.46
   dTDP-glucose(2-) -> dTDP-4-dehydro-6-deoxy-alpha-D-glucose(2-) + H2O  (cytosol)
   Genes: 6666666.58910.peg.1124 or 6666666.58910.peg.947 or 6666666.58910.peg.5

tRNA Charging
1. glutamyl-tRNA reductase (GLUTRR), EC 1.2.1.70
   L-Glutamyl-tRNA(Glu) + H+ + NADPH -> L-Glutamate 1-semialdehyde + NADP+ + tRNA (Glu)  (cytosol)
2. Glutamyl-tRNA synthetase (GLUTRS), EC 6.1.1, 6.1.1.17, 6.1.1.24
   ATP + L-glutamate(1-) + tRNA (Glu) -> AMP + L-Glutamyl-tRNA(Glu) + Diphosphate  (cytosol)
   Genes: 6666666.58910.peg.468

Tetrahydrobiopterin metabolism
1. GTP Cyclohydrolase I (GTPCI), EC 3.5.4.16
   GTP + H2O -> 7,8-dihydroneopterin 3-triphosphate(4-) + Formate + H+  (cytosol)
   Genes: 6666666.58910.peg.192

Miscellaneous
1. Carboxylic Acid Dissociation (H2CO3D)
   CO2 + H2O <-> H+ + Bicarbonate  (cytosol)
   Genes: 6666666.58910.peg.709

Lipoate metabolism
1. RE1944 (RE1944C), EC 2.7.7.63, 6.3.1.20
   ATP + Lipoate <-> lipoyl-AMP(1-) + Diphosphate  (cytosol)
   Genes: 6666666.58910.peg.1181

ROS detoxification
1. hydrogen peroxide reductase (thioredoxin) (THIORDXi), EC 1.11.1.15, 1.11.1.16
   Hydrogen peroxide + Reduced thioredoxin -> 2 H2O + Oxidized thioredoxin  (cytosol)
   Genes: 6666666.58910.peg.1171

Sulfur metabolism
1. Thioredoxin reductase (EC 1.8.1.9) (TRDRr)
   H+ + NADPH + Oxidized thioredoxin <-> NADP+ + Reduced thioredoxin  (cytosol)
   Genes: 6666666.58910.peg.735